D-Arabinose Degradation I (SMP0342507)

Organism: Bacteroides plebeius
Category: Metabolite Pathway / Metabolic
Propagated by homology from SMP0002052

Summary:
Wild-Type E.coli K-12 can not directly use D-arabinose as a sole source of carbon and energy; hence, E.coli uses the enzymes of the fucose degradation pathway to degrade D-arabinose for further utilization. D-arabinose can be metabolized to form dihydroxy-acetone phosphate for entering the central metabolism. Glycolaldehyde can be further catalyzed to form glycolic acid by lactaldehyde dehydrogenase.